One subsystem of filtered-Reactions.tbl (DriesClose/Validation-PaRMMoSaHN), a genome-scale metabolic model of an organism or community that the file does not name: 28 reactions and 2 genes.

reaction | equation | compartment | EC | gene rule | PMID
hydrogen-peroxide:hydrogen-peroxide oxidoreductase | 2 H2O2 → 2 H2O + O2 | cytosol | 1.11.1.6, 1.11.1.21 | BCPNCO_04695 | -
2,5-dioxopentanoate:NADP+ 5-oxidoreductase | H2O + NADP + 2,5-Dioxopentanoate ⇌ 2 H+ + 2-Oxoglutarate + NADPH | cytosol | 1.2.1.3, 1.1.1.70 | BCPNCO_19415 | -
methanol:hydrogen-peroxide oxidoreductase | H2O2 + Methanol → 2 H2O + Formaldehyde | cytosol | 1.11.1.6, 1.11.1.21 | BCPNCO_04695 | -
Acetaldehyde:NAD+ oxidoreductase | H2O + NAD + Acetaldehyde → 2 H+ + NADH + Acetate | cytosol | 1.2.1.3, 1.1.1.70 | BCPNCO_19415 | -
3-aminopropanal:NAD+ oxidoreductase | 2 H+ + NADH + beta-Alanine ⇌ H2O + NAD + 3-Aminopropanal | cytosol | 1.2.1.3, 1.1.1.70 | BCPNCO_19415 | -
D-Glyceraldehyde:NAD+ oxidoreductase | H2O + NAD + D-Glyceraldehyde → 2 H+ + NADH + Glycerate | cytosol | 1.2.1.3, 1.1.1.70 | BCPNCO_19415 | -
4-Aminobutyraldehyde:NAD+ oxidoreductase | H2O + NADP + 4-Aminobutanal → 2 H+ + NADPH + GABA | cytosol | 1.2.1.3, 1.1.1.70 | BCPNCO_19415 | -
4-aminobutanal:NAD+ 1-oxidoreductase | H2O + NAD + 4-Aminobutanal → 2 H+ + NADH + GABA | cytosol | 1.2.1.3, 1.1.1.70 | BCPNCO_19415 | -
Indole-3-acetaldehyde:NAD+ oxidoreductase | H2O + NAD + Indoleacetaldehyde ⇌ 2 H+ + NADH + Indoleacetate | cytosol | 1.2.1.3, 1.1.1.70 | BCPNCO_19415 | -
2-Propyn-1-al:NAD+ oxidoreductase | H2O + NAD + 2-Propyn-1-al ⇌ 2 H+ + NADH + Propynoate | cytosol | 1.2.1.3, 1.1.1.70 | BCPNCO_19415 | -
D-Glucuronolactone:NAD+ oxidoreductase | 2 H2O + NAD + Glucurone → 3 H+ + NADH + D-Glucarate | cytosol | 1.2.1.3, 1.1.1.70 | BCPNCO_19415 | -
4-Trimethylammoniobutanal:NAD+ 1-oxidoreductase | H2O + NAD + 4-Trimethylammoniobutanal ⇌ 2 H+ + NADH + gamma-butyrobetaine | cytosol | 1.2.1.3, 1.1.1.70 | BCPNCO_19415 | -
3,4-Dihydroxyphenylacetaldehyde:NAD+ oxidoreductase | H2O + NAD + Protocatechuatealdehyde ⇌ 2 H+ + NADH + Homoprotocatechuate | cytosol | 1.2.1.3, 1.1.1.70 | BCPNCO_19415 | -
(S)-Methylmalonate semialdehyde:NAD+ oxidoreductase | H2O + NAD + 3-Oxo-2-methylpropanoate ⇌ 2 H+ + NADH + Methylmalonate | cytosol | 1.2.1.3, 1.1.1.70 | BCPNCO_19415 | -
Imidazole acetaldehyde:NAD+ oxidoreductase | H2O + NAD + Imidazole acetaldehyde ⇌ 2 H+ + NADH + 4-Imidazoleacetate | cytosol | 1.2.1.3, 1.1.1.70 | BCPNCO_19415 | -
3alpha,7alpha-Dihydroxy-5beta-cholestan-26-al:NAD+ oxidoreductase | H2O + NAD + 3alpha,7alpha-Dihydroxy-5beta-cholestan-26-al ⇌ 2 H+ + NADH + 3alpha,7alpha-Dihydroxy-5beta-cholestanate | cytosol | 1.2.1.3, 1.1.1.70 | BCPNCO_19415 | -
3,4-Dihydroxymandelaldehyde:NAD+ oxidoreductase | H2O + NAD + 3,4-Dihydroxymandelaldehyde ⇌ 2 H+ + NADH + Dihydroxymandelic acid | cytosol | 1.2.1.3, 1.1.1.70 | BCPNCO_19415 | -
3-Methoxy-4-hydroxyphenylglycolaldehyde:NAD+ oxidoreductase | H2O + NAD + 3-Methoxy-4-hydroxyphenylglycolaldehyde ⇌ 2 H+ + NADH + Vanillylmandelic acid | cytosol | 1.2.1.3, 1.1.1.70 | BCPNCO_19415 | -
5-Hydroxyindoleacetaldehyde:NAD+ oxidoreductase | H2O + NAD + 5-Hydroxyindoleacetaldehyde ⇌ 2 H+ + NADH + 5-Hydroxyindoleacetate | cytosol | 1.2.1.3, 1.1.1.70 | BCPNCO_19415 | -
N4-Acetylaminobutanal:NAD+ oxidoreductase | H2O + NAD + N4-Acetylaminobutanal ⇌ 2 H+ + NADH + 4-Acetamidobutanoate | cytosol | 1.2.1.3, 1.1.1.70 | BCPNCO_19415 | -
Chloroacetaldehyde:NAD+ oxidoreductase | H2O + NAD + 2-Chloroethanal ⇌ 2 H+ + NADH + Chloroacetic acid | cytosol | 1.2.1.3, 1.1.1.70 | BCPNCO_19415 | -
Aldehyde:NAD+ oxidoreductase | H2O + NAD + Perillaldehyde ⇌ 2 H+ + NADH + Perillic acid | cytosol | 1.2.1.3, 1.1.1.70 | BCPNCO_19415 | -
1-octanal dehydrogenase (NAD+) | H2O + NAD + octanal ⇌ 2 H+ + NADH + octanoate | cytosol | 1.2.1.3, 1.1.1.70 | BCPNCO_19415 | -
fatty aldehyde dehydrogenase | H2O + NAD + 1-Octanal ⇌ 2 H+ + NADH + octanoate | cytosol | 1.2.1.3, 1.1.1.70 | BCPNCO_19415 | -
Hydorogen-peroxide:hydrogen-peroxide oxidoreductase | 4 O2 + 2 3-Hydroxyanthranilate → 2 H+ + 2 H2O2 + 2 O2- + Cinnavalininate | cytosol | 1.11.1.6, 1.11.1.21 | BCPNCO_04695 | -
aldehyde dehydrogenase, putative / antiquitin, putative | H2O + NADP + Acetaldehyde → 2 H+ + NADPH + Acetate | cytosol | 1.2.1.3, 1.1.1.70 | BCPNCO_19415 | -
3-Butyn-1-al:NAD+ oxidoreductase | H2O + NAD + 3-Butyn-1-al ⇌ 2 H+ + NADH + 3-Butynoate | cytosol | 1.2.1.3, 1.1.1.70 | BCPNCO_19415 | -
ALDEHYDE DEHYDROGENASE | H2O + NAD + 2-Oxopropanal → 2 H+ + Pyruvate + NADH | cytosol | 1.2.1.3, 1.1.1.70 | BCPNCO_19415 | -

Subsystem: ethanol degradation IV